A KEGG organism pathway
Organism: Proteiniphilum saccharofermentans (Prokaryotes > Bacteria > Bacteroidota > Proteiniphilum) (part 1 of 2)
Genes are placed on KEGG's reference pathway by orthology. The organism may not use every step.

Reaction sequence 1:
1) Pyruvate <=> (S)-2-Acetolactate. (S)-2-Acetolactate + CO2 <=> 2 Pyruvate (R00226, EC 2.2.1.6). Catalysed by acetolactate synthase I/II/III large subunit: ilvB (PSM36_0868); acetolactate synthase I/III small subunit: PSM36_0869.
2) (S)-2-Acetolactate <=> 3-Hydroxy-3-methyl-2-oxobutanoic acid (R05071, EC 1.1.1.86). Catalysed by ketol-acid reductoisomerase: ilv-2 (PSM36_0870).
3) 3-Hydroxy-3-methyl-2-oxobutanoic acid <=> (R)-2,3-Dihydroxy-3-methylbutanoate. (R)-2,3-Dihydroxy-3-methylbutanoate + NADP+ <=> 3-Hydroxy-3-methyl-2-oxobutanoic acid + NADPH + H+ (R04440, EC 1.1.1.86). Catalysed by ketol-acid reductoisomerase: ilv-2.
  Alternative to steps 2-3: (S)-2-Acetolactate => (R)-2,3-Dihydroxy-3-methylbutanoate. (R)-2,3-Dihydroxy-3-methylbutanoate + NADP+ <=> (S)-2-Acetolactate + NADPH + H+ (R04439, EC 1.1.1.86). Catalysed by ketol-acid reductoisomerase: ilv-2.
4) (R)-2,3-Dihydroxy-3-methylbutanoate <=> 3-Methyl-2-oxobutanoic acid. (R)-2,3-Dihydroxy-3-methylbutanoate <=> 3-Methyl-2-oxobutanoic acid + H2O (R04441, EC 4.2.1.9). Catalysed by dihydroxy-acid dehydratase: ilvD (PSM36_0867).
5) 3-Methyl-2-oxobutanoic acid <=> L-Valine. L-Valine + 2-Oxoglutarate <=> 3-Methyl-2-oxobutanoic acid + L-Glutamate (R01214, EC 2.6.1.42). Catalysed by branched-chain amino acid aminotransferase: ilvE (PSM36_3478).
6) New starting compound: 2-Oxobutanoate <=> (S)-2-Aceto-2-hydroxybutanoate. Pyruvate + 2-Oxobutanoate <=> (S)-2-Aceto-2-hydroxybutanoate + CO2 (R08648, EC 2.2.1.6). Catalysed by acetolactate synthase I/II/III large subunit: ilvB; acetolactate synthase I/III small subunit: PSM36_0869.
7) (S)-2-Aceto-2-hydroxybutanoate <=> (R)-3-Hydroxy-3-methyl-2-oxopentanoate (R05069, EC 1.1.1.86). Catalysed by ketol-acid reductoisomerase: ilv-2.
8) (R)-3-Hydroxy-3-methyl-2-oxopentanoate <=> (R)-2,3-Dihydroxy-3-methylpentanoate. (R)-2,3-Dihydroxy-3-methylpentanoate + NADP+ <=> (R)-3-Hydroxy-3-methyl-2-oxopentanoate + NADPH + H+ (R05068, EC 1.1.1.86). Catalysed by ketol-acid reductoisomerase: ilv-2.
9) (R)-2,3-Dihydroxy-3-methylpentanoate <=> (S)-3-Methyl-2-oxopentanoic acid. (R)-2,3-Dihydroxy-3-methylpentanoate <=> (S)-3-Methyl-2-oxopentanoic acid + H2O (R05070, EC 4.2.1.9). Catalysed by dihydroxy-acid dehydratase: ilvD.
10) (S)-3-Methyl-2-oxopentanoic acid <=> L-Isoleucine. L-Isoleucine + 2-Oxoglutarate <=> (S)-3-Methyl-2-oxopentanoic acid + L-Glutamate (R02199, EC 2.6.1.42). Catalysed by branched-chain amino acid aminotransferase: ilvE.

Reaction sequence 2:
1) 5-Phospho-alpha-D-ribose 1-diphosphate <=> 1-(5-Phospho-D-ribosyl)-ATP. 1-(5-Phospho-D-ribosyl)-ATP + Diphosphate <=> ATP + 5-Phospho-alpha-D-ribose 1-diphosphate (R01071, EC 2.4.2.17). Catalysed by ATP phosphoribosyltransferase: hisG (PSM36_2099).
2) 1-(5-Phospho-D-ribosyl)-ATP <=> Phosphoribosyl-AMP. 1-(5-Phospho-D-ribosyl)-ATP + H2O <=> Phosphoribosyl-AMP + Diphosphate (R04035, EC 3.6.1.31). Catalysed by phosphoribosyl-AMP cyclohydrolase / phosphoribosyl-ATP pyrophosphohydrolase: hisI (PSM36_2106).
3) Phosphoribosyl-AMP <=> 5-(5-Phospho-D-ribosylaminoformimino)-1-(5-phosphoribosyl)-imidazole-4-carboxamide. Phosphoribosyl-AMP + H2O <=> 5-(5-Phospho-D-ribosylaminoformimino)-1-(5-phosphoribosyl)-imidazole-4-carboxamide (R04037, EC 3.5.4.19). Catalysed by phosphoribosyl-AMP cyclohydrolase / phosphoribosyl-ATP pyrophosphohydrolase: hisI.
4) 5-(5-Phospho-D-ribosylaminoformimino)-1-(5-phosphoribosyl)-imidazole-4-carboxamide <=> N-(5'-Phospho-D-1'-ribulosylformimino)-5-amino-1-(5''-phospho-D-ribosyl)-4-imidazolecarboxamide (R04640, EC 5.3.1.16). Catalysed by phosphoribosylformimino-5-aminoimidazole carboxamide ribotide isomerase: hisA (PSM36_2104).
5) N-(5'-Phospho-D-1'-ribulosylformimino)-5-amino-1-(5''-phospho-D-ribosyl)-4-imidazolecarboxamide <=> D-erythro-1-(Imidazol-4-yl)glycerol 3-phosphate. N-(5'-Phospho-D-1'-ribulosylformimino)-5-amino-1-(5''-phospho-D-ribosyl)-4-imidazolecarboxamide + L-Glutamine <=> D-erythro-1-(Imidazol-4-yl)glycerol 3-phosphate + 1-(5'-Phosphoribosyl)-5-amino-4-imidazolecarboxamide + L-Glutamate (R04558, EC 4.3.2.10). Catalysed by imidazole glycerol-phosphate synthase subunit HisF: hisF (PSM36_2105); imidazole glycerol-phosphate synthase subunit HisH: hisH (PSM36_2103).
6) D-erythro-1-(Imidazol-4-yl)glycerol 3-phosphate <=> 3-(Imidazol-4-yl)-2-oxopropyl phosphate. D-erythro-1-(Imidazol-4-yl)glycerol 3-phosphate <=> 3-(Imidazol-4-yl)-2-oxopropyl phosphate + H2O (R03457, EC 4.2.1.19). Catalysed by imidazoleglycerol-phosphate dehydratase / histidinol-phosphatase: hisB (PSM36_2102).
7) 3-(Imidazol-4-yl)-2-oxopropyl phosphate <=> L-Histidinol phosphate. L-Histidinol phosphate + 2-Oxoglutarate <=> 3-(Imidazol-4-yl)-2-oxopropyl phosphate + L-Glutamate (R03243, EC 2.6.1.9). Catalysed by histidinol-phosphate aminotransferase: hisC (PSM36_2101).
8) L-Histidinol phosphate <=> L-Histidinol. L-Histidinol phosphate + H2O <=> L-Histidinol + Orthophosphate (R03013, EC 3.1.3.15). Catalysed by imidazoleglycerol-phosphate dehydratase / histidinol-phosphatase: hisB.
9) L-Histidinol <=> L-Histidinal. L-Histidinol + NAD+ <=> L-Histidinal + NADH + H+ (R03012, EC 1.1.1.23). Catalysed by histidinol dehydrogenase: hisD (PSM36_2100).
10) L-Histidinal <=> L-Histidine. L-Histidinal + H2O + NAD+ <=> L-Histidine + NADH + H+ (R01163, EC 1.1.1.23). Catalysed by histidinol dehydrogenase: hisD.

Reaction sequence 3:
1) L-Aspartate <=> 4-Phospho-L-aspartate. ATP + L-Aspartate <=> ADP + 4-Phospho-L-aspartate (R00480, EC 2.7.2.4). Catalysed by aspartate kinase: PSM36_3285; bifunctional aspartokinase / homoserine dehydrogenase 1: thrA (PSM36_0078).
2) 4-Phospho-L-aspartate <=> L-Aspartate 4-semialdehyde. L-Aspartate 4-semialdehyde + Orthophosphate + NADP+ <=> 4-Phospho-L-aspartate + NADPH + H+ (R02291, EC 1.2.1.11). Catalysed by aspartate-semialdehyde dehydrogenase: asd (PSM36_0289).
3) L-Aspartate 4-semialdehyde <=> (2S,4S)-4-Hydroxy-2,3,4,5-tetrahydrodipicolinate. L-Aspartate 4-semialdehyde + Pyruvate <=> (2S,4S)-4-Hydroxy-2,3,4,5-tetrahydrodipicolinate + H2O (R10147, EC 4.3.3.7). Catalysed by 4-hydroxy-tetrahydrodipicolinate synthase: dapA (PSM36_3016).
4) (2S,4S)-4-Hydroxy-2,3,4,5-tetrahydrodipicolinate <=> 2,3,4,5-Tetrahydrodipicolinate. 2,3,4,5-Tetrahydrodipicolinate + NAD+ + H2O <=> (2S,4S)-4-Hydroxy-2,3,4,5-tetrahydrodipicolinate + NADH + H+ (R04198, EC 1.17.1.8). Catalysed by 4-hydroxy-tetrahydrodipicolinate reductase: dapB (PSM36_2538). Alternatively: 2,3,4,5-Tetrahydrodipicolinate + NADP+ + H2O <=> (2S,4S)-4-Hydroxy-2,3,4,5-tetrahydrodipicolinate + NADPH + H+ (R04199, EC 1.17.1.8). Catalysed by 4-hydroxy-tetrahydrodipicolinate reductase: dapB.
5) 2,3,4,5-Tetrahydrodipicolinate <=> LL-2,6-Diaminoheptanedioate. LL-2,6-Diaminoheptanedioate + 2-Oxoglutarate <=> 2,3,4,5-Tetrahydrodipicolinate + L-Glutamate + H2O (R07613, EC 2.6.1.83). Catalysed by LL-diaminopimelate aminotransferase: PSM36_3330, dapL (PSM36_3473).
6) LL-2,6-Diaminoheptanedioate <=> meso-2,6-Diaminoheptanedioate (R02735, EC 5.1.1.7). Catalysed by diaminopimelate epimerase: dapF (PSM36_3474).
7) meso-2,6-Diaminoheptanedioate <=> L-Lysine. meso-2,6-Diaminoheptanedioate <=> L-Lysine + CO2 (R00451, EC 4.1.1.20). Catalysed by diaminopimelate decarboxylase: lysA (PSM36_0607).

Reaction sequence 4:
1) Chorismate <=> Anthranilate. Chorismate + Ammonia <=> Anthranilate + Pyruvate + H2O (R00985, EC 4.1.3.27). Catalysed by anthranilate synthase component I: PSM36_0211; anthranilate synthase component II: PSM36_0212. Alternatively: Chorismate + L-Glutamine <=> Anthranilate + Pyruvate + L-Glutamate (R00986, EC 4.1.3.27). Catalysed by anthranilate synthase component I: PSM36_0211; anthranilate synthase component II: PSM36_0212.
2) Anthranilate <=> N-(5-Phospho-D-ribosyl)anthranilate. N-(5-Phospho-D-ribosyl)anthranilate + Diphosphate <=> Anthranilate + 5-Phospho-alpha-D-ribose 1-diphosphate (R01073, EC 2.4.2.18). Catalysed by anthranilate phosphoribosyltransferase: trpD (PSM36_0213).
3) N-(5-Phospho-D-ribosyl)anthranilate <=> 1-(2-Carboxyphenylamino)-1-deoxy-D-ribulose 5-phosphate (R03509, EC 5.3.1.24). Catalysed by phosphoribosylanthranilate isomerase: trpF (PSM36_0215).
4) 1-(2-Carboxyphenylamino)-1-deoxy-D-ribulose 5-phosphate <=> Indoleglycerol phosphate. 1-(2-Carboxyphenylamino)-1-deoxy-D-ribulose 5-phosphate <=> Indoleglycerol phosphate + CO2 + H2O (R03508, EC 4.1.1.48). Catalysed by indole-3-glycerol phosphate synthase: trpC (PSM36_0214).
5) Indoleglycerol phosphate <=> L-Tryptophan. L-Serine + Indoleglycerol phosphate <=> L-Tryptophan + D-Glyceraldehyde 3-phosphate + H2O (R02722, EC 4.2.1.20). Catalysed by tryptophan synthase alpha chain: trpA (PSM36_0216); tryptophan synthase beta chain: trpB (PSM36_0210); tryptophan synthase beta chain: trpB2 (PSM36_2355).

Reaction sequence 5:
1) 3-Methyl-2-oxobutanoic acid + Acetyl-CoA <=> alpha-Isopropylmalate. alpha-Isopropylmalate + CoA <=> Acetyl-CoA + 3-Methyl-2-oxobutanoic acid + H2O (R01213, EC 2.3.3.13). Catalysed by 2-isopropylmalate synthase: leuA (PSM36_0862).
2) alpha-Isopropylmalate <=> (2R,3S)-3-Isopropylmalate. alpha-Isopropylmalate <=> 2-Isopropylmaleate + H2O (R03968, EC 4.2.1.33). Catalysed by 3-isopropylmalate/(R)-2-methylmalate dehydratase large subunit: leuC (PSM36_0863); 3-isopropylmalate/(R)-2-methylmalate dehydratase small subunit: leuD (PSM36_0864). Then: (2R,3S)-3-Isopropylmalate <=> 2-Isopropylmaleate + H2O (R04001, EC 4.2.1.33). Catalysed by 3-isopropylmalate/(R)-2-methylmalate dehydratase large subunit: leuC; 3-isopropylmalate/(R)-2-methylmalate dehydratase small subunit: leuD.
3) (2R,3S)-3-Isopropylmalate => 4-Methyl-2-oxopentanoate. (2R,3S)-3-Isopropylmalate + NAD+ <=> (2S)-2-Isopropyl-3-oxosuccinate + NADH + H+ (R04426, EC 1.1.1.85). Catalysed by 3-isopropylmalate dehydrogenase: leuB (PSM36_0866). Then: 4-Methyl-2-oxopentanoate + CO2 <=> (2S)-2-Isopropyl-3-oxosuccinate (R01652). Non-enzymatic.

Reaction sequence 6:
1) D-Glucose 1-phosphate <=> dTDP-glucose. dTTP + D-Glucose 1-phosphate <=> Diphosphate + dTDP-glucose (R02328, EC 2.7.7.24). Catalysed by glucose-1-phosphate thymidylyltransferase: rmlA1 (PSM36_2657).
2) dTDP-glucose <=> dTDP-4-oxo-6-deoxy-D-glucose. dTDP-glucose <=> dTDP-4-oxo-6-deoxy-D-glucose + H2O (R06513, EC 4.2.1.46). Catalysed by dTDP-glucose 4,6-dehydratase: rfbB (PSM36_2655).
3) dTDP-4-oxo-6-deoxy-D-glucose <=> dTDP-4-dehydro-beta-L-rhamnose (R06514, EC 5.1.3.13). Catalysed by dTDP-4-dehydrorhamnose 3,5-epimerase: PSM36_2656.
4) dTDP-4-dehydro-beta-L-rhamnose <=> dTDP-L-rhamnose. dTDP-L-rhamnose + NADP+ <=> dTDP-4-dehydro-beta-L-rhamnose + NADPH + H+ (R02777, EC 1.1.1.133). Catalysed by dTDP-4-dehydrorhamnose reductase: PSM36_1478.

Reaction sequence 7:
1) L-Serine <=> O-Acetyl-L-serine. L-Serine + Acetyl-CoA <=> O-Acetyl-L-serine + CoA (R00586, EC 2.3.1.30). Catalysed by serine O-acetyltransferase: PSM36_2950.
2) O-Acetyl-L-serine + Hydrogen sulfide <=> L-Cysteine. O-Acetyl-L-serine + Hydrogen sulfide <=> L-Cysteine + Acetate (R00897, EC 2.5.1.47). Catalysed by cysteine synthase: PSM36_1936.

Reaction sequence 8 (genes listed for only part of it):
1) GTP <=> 2,5-Diamino-6-(5-phospho-D-ribosylamino)pyrimidin-4(3H)-one. GTP + 4 H2O <=> Formate + 2,5-Diamino-6-(5-phospho-D-ribosylamino)pyrimidin-4(3H)-one + 2 Orthophosphate (R00425, EC 3.5.4.25). Catalysed by 3,4-dihydroxy 2-butanone 4-phosphate synthase / GTP cyclohydrolase II: PSM36_1739.
2) 2,5-Diamino-6-(5-phospho-D-ribosylamino)pyrimidin-4(3H)-one <=> 5-Amino-6-(5'-phosphoribosylamino)uracil. 2,5-Diamino-6-(5-phospho-D-ribosylamino)pyrimidin-4(3H)-one + H2O <=> 5-Amino-6-(5'-phosphoribosylamino)uracil + Ammonia (R03459, EC 3.5.4.26). Catalysed by diaminohydroxyphosphoribosylaminopyrimidine deaminase / 5-amino-6-(5-phosphoribosylamino)uracil reductase: PSM36_3356.
3) 5-Amino-6-(5'-phosphoribosylamino)uracil <=> 5-Amino-6-(5'-phospho-D-ribitylamino)uracil. 5-Amino-6-(5'-phospho-D-ribitylamino)uracil + NADP+ <=> 5-Amino-6-(5'-phosphoribosylamino)uracil + NADPH + H+ (R03458, EC 1.1.1.193). Catalysed by diaminohydroxyphosphoribosylaminopyrimidine deaminase / 5-amino-6-(5-phosphoribosylamino)uracil reductase: PSM36_3356.
4) 5-Amino-6-(5'-phospho-D-ribitylamino)uracil <=> 5-Amino-6-(1-D-ribitylamino)uracil. Reaction R07280. No gene is listed for this step.
5) New starting compound: D-Ribulose 5-phosphate <=> L-3,4-Dihydroxybutan-2-one 4-phosphate. D-Ribulose 5-phosphate <=> L-3,4-Dihydroxybutan-2-one 4-phosphate + Formate (R07281, EC 4.1.99.12). Catalysed by 3,4-dihydroxy 2-butanone 4-phosphate synthase / GTP cyclohydrolase II: PSM36_1739.
6) 5-Amino-6-(1-D-ribitylamino)uracil + L-3,4-Dihydroxybutan-2-one 4-phosphate <=> 6,7-Dimethyl-8-(D-ribityl)lumazine. 5-Amino-6-(1-D-ribitylamino)uracil + L-3,4-Dihydroxybutan-2-one 4-phosphate <=> 6,7-Dimethyl-8-(D-ribityl)lumazine + 2 H2O + Orthophosphate (R04457, EC 2.5.1.78). Catalysed by 6,7-dimethyl-8-ribityllumazine synthase: PSM36_0675.
7) 6,7-Dimethyl-8-(D-ribityl)lumazine <=> Riboflavin. 2 6,7-Dimethyl-8-(D-ribityl)lumazine <=> Riboflavin + 5-Amino-6-(1-D-ribitylamino)uracil (R00066, EC 2.5.1.9). Catalysed by riboflavin synthase: PSM36_3003.
8) Riboflavin <=> FMN. ATP + Riboflavin <=> ADP + FMN (R00549, EC 2.7.1.26). Catalysed by riboflavin kinase / FMN adenylyltransferase: PSM36_0411.
9) FMN <=> FAD. ATP + FMN <=> Diphosphate + FAD (R00161, EC 2.7.7.2). Catalysed by riboflavin kinase / FMN adenylyltransferase: PSM36_0411.

Reaction sequence 9 (genes listed for only part of it):
1) D-Glyceraldehyde 3-phosphate + Pyruvate <=> 1-Deoxy-D-xylulose 5-phosphate. Pyruvate + D-Glyceraldehyde 3-phosphate <=> 1-Deoxy-D-xylulose 5-phosphate + CO2 (R05636, EC 2.2.1.7). Catalysed by 1-deoxy-D-xylulose-5-phosphate synthase: dxs (PSM36_1645).
2) 1-Deoxy-D-xylulose 5-phosphate <=> 2-C-Methyl-D-erythritol 4-phosphate. 2-C-Methyl-D-erythritol 4-phosphate + NADP+ <=> 1-Deoxy-D-xylulose 5-phosphate + NADPH + H+ (R05688, EC 1.1.1.267). Catalysed by 1-deoxy-D-xylulose-5-phosphate reductoisomerase: dxr (PSM36_0704).
3) 2-C-Methyl-D-erythritol 4-phosphate <=> 4-(Cytidine 5'-diphospho)-2-C-methyl-D-erythritol. 2-C-Methyl-D-erythritol 4-phosphate + CTP <=> 4-(Cytidine 5'-diphospho)-2-C-methyl-D-erythritol + Diphosphate (R05633, EC 2.7.7.60). Catalysed by 2-C-methyl-D-erythritol 4-phosphate cytidylyltransferase: ispD (PSM36_3233).
4) 4-(Cytidine 5'-diphospho)-2-C-methyl-D-erythritol <=> 2-Phospho-4-(cytidine 5'-diphospho)-2-C-methyl-D-erythritol. 4-(Cytidine 5'-diphospho)-2-C-methyl-D-erythritol + ATP <=> 2-Phospho-4-(cytidine 5'-diphospho)-2-C-methyl-D-erythritol + ADP (R05634, EC 2.7.1.148). Catalysed by 4-diphosphocytidyl-2-C-methyl-D-erythritol kinase: PSM36_1323.
5) 2-Phospho-4-(cytidine 5'-diphospho)-2-C-methyl-D-erythritol <=> 2-C-Methyl-D-erythritol 2,4-cyclodiphosphate. 2-Phospho-4-(cytidine 5'-diphospho)-2-C-methyl-D-erythritol <=> 2-C-Methyl-D-erythritol 2,4-cyclodiphosphate + CMP (R05637, EC 4.6.1.12). Catalysed by 2-C-methyl-D-erythritol 2,4-cyclodiphosphate synthase: ispF (PSM36_3374).
6) 2-C-Methyl-D-erythritol 2,4-cyclodiphosphate <=> 1-Hydroxy-2-methyl-2-butenyl 4-diphosphate. 2-C-Methyl-D-erythritol 2,4-cyclodiphosphate + 2 Reduced ferredoxin <=> 1-Hydroxy-2-methyl-2-butenyl 4-diphosphate + H2O + 2 Oxidized ferredoxin (R08689, EC 1.17.7.1). Catalysed by (E)-4-hydroxy-3-methylbut-2-enyl-diphosphate synthase: ispG (PSM36_3444). Alternatively: 1-Hydroxy-2-methyl-2-butenyl 4-diphosphate + H2O + Oxidized flavodoxin <=> 2-C-Methyl-D-erythritol 2,4-cyclodiphosphate + Reduced flavodoxin (R10859, EC 1.17.7.3). Catalysed by (E)-4-hydroxy-3-methylbut-2-enyl-diphosphate synthase: ispG.
7) 1-Hydroxy-2-methyl-2-butenyl 4-diphosphate <=> Isopentenyl diphosphate. 1-Hydroxy-2-methyl-2-butenyl 4-diphosphate + 2 Reduced ferredoxin + 2 H+ <=> Isopentenyl diphosphate + 2 Oxidized ferredoxin + H2O (R05884, EC 1.17.7.4). Catalysed by 4-hydroxy-3-methylbut-2-en-1-yl diphosphate reductase: ispH (PSM36_2138).
8) Isopentenyl diphosphate <=> Dimethylallyl diphosphate. Reaction R01123. No gene is listed for this step.

Reaction sequence 10 (genes listed for only part of it):
1) Chorismate <=> Isochorismate (R01717, EC 5.4.4.2). Catalysed by isochorismate synthase: PSM36_2533.
2) Isochorismate <=> 2-Succinyl-5-enolpyruvyl-6-hydroxy-3-cyclohexene-1-carboxylate. Isochorismate + 2-Oxoglutarate <=> 2-Succinyl-5-enolpyruvyl-6-hydroxy-3-cyclohexene-1-carboxylate + CO2 (R08165, EC 2.2.1.9). Catalysed by 2-succinyl-5-enolpyruvyl-6-hydroxy-3-cyclohexene-1-carboxylate synthase: menD (PSM36_2534).
3) 2-Succinyl-5-enolpyruvyl-6-hydroxy-3-cyclohexene-1-carboxylate <=> (1R,6R)-6-Hydroxy-2-succinylcyclohexa-2,4-diene-1-carboxylate. Reaction R08166. No gene is listed for this step.
4) (1R,6R)-6-Hydroxy-2-succinylcyclohexa-2,4-diene-1-carboxylate <=> 2-Succinylbenzoate. 2-Succinylbenzoate + H2O <=> (1R,6R)-6-Hydroxy-2-succinylcyclohexa-2,4-diene-1-carboxylate (R04031, EC 4.2.1.113). Catalysed by o-succinylbenzoate synthase: PSM36_2536.
5) 2-Succinylbenzoate <=> 2-Succinylbenzoyl-CoA. ATP + 2-Succinylbenzoate + CoA <=> AMP + Diphosphate + 2-Succinylbenzoyl-CoA (R04030, EC 6.2.1.26). Catalysed by o-succinylbenzoate---CoA ligase: PSM36_2537.
6) 2-Succinylbenzoyl-CoA <=> 1,4-Dihydroxy-2-naphthoyl-CoA. 2-Succinylbenzoyl-CoA <=> 1,4-Dihydroxy-2-naphthoyl-CoA + H2O (R07263, EC 4.1.3.36). Catalysed by naphthoate synthase: menB (PSM36_2535).
7) 1,4-Dihydroxy-2-naphthoyl-CoA <=> 1,4-Dihydroxy-2-naphthoate. Reaction R07262. No gene is listed for this step.
8) 1,4-Dihydroxy-2-naphthoate + all-trans-Polyprenyl diphosphate <=> Demethylmenaquinol. all-trans-Polyprenyl diphosphate + 1,4-Dihydroxy-2-naphthoate <=> Demethylmenaquinol + Diphosphate + CO2 (R10757, EC 2.5.1.74). Catalysed by 1,4-dihydroxy-2-naphthoate polyprenyltransferase: PSM36_2089.
9) Demethylmenaquinol <=> Menaquinol. Demethylmenaquinol + S-Adenosyl-L-methionine <=> Menaquinol + S-Adenosyl-L-homocysteine (R09736, EC 2.1.1.163). Catalysed by demethylmenaquinone methyltransferase / 2-methoxy-6-polyprenyl-1,4-benzoquinol methylase: ubiE (PSM36_2593).

Reaction sequence 11 (genes listed for only part of it):
1) Phosphoenolpyruvate + D-Erythrose 4-phosphate <=> 2-Dehydro-3-deoxy-D-arabino-heptonate 7-phosphate. Reaction R01826. No gene is listed for this step.
2) 2-Dehydro-3-deoxy-D-arabino-heptonate 7-phosphate <=> 3-Dehydroquinate. 2-Dehydro-3-deoxy-D-arabino-heptonate 7-phosphate <=> 3-Dehydroquinate + Orthophosphate (R03083, EC 4.2.3.4). Catalysed by 3-dehydroquinate synthase: aroB (PSM36_2459).
3) 3-Dehydroquinate <=> 3-Dehydroshikimate. 3-Dehydroquinate <=> 3-Dehydroshikimate + H2O (R03084, EC 4.2.1.10). Catalysed by 3-dehydroquinate dehydratase II: PSM36_0572.
4) 3-Dehydroshikimate <=> Shikimate. Reaction R02413. No gene is listed for this step.
5) Shikimate <=> Shikimate 3-phosphate. ATP + Shikimate <=> ADP + Shikimate 3-phosphate (R02412, EC 2.7.1.71). Catalysed by shikimate kinase: aroK (PSM36_0670).
6) Shikimate 3-phosphate <=> 5-O-(1-Carboxyvinyl)-3-phosphoshikimate. Phosphoenolpyruvate + Shikimate 3-phosphate <=> Orthophosphate + 5-O-(1-Carboxyvinyl)-3-phosphoshikimate (R03460, EC 2.5.1.19). Catalysed by 3-phosphoshikimate 1-carboxyvinyltransferase: aroA (PSM36_0230).
7) 5-O-(1-Carboxyvinyl)-3-phosphoshikimate <=> Chorismate. 5-O-(1-Carboxyvinyl)-3-phosphoshikimate <=> Chorismate + Orthophosphate (R01714, EC 4.2.3.5). Catalysed by chorismate synthase: aroC (PSM36_1345).

Reaction sequence 12 (genes listed for only part of it):
1) L-Aspartate <=> 4-Phospho-L-aspartate. Reaction R00480 (PSM36_3285, thrA), as in step 1 of reaction sequence 3.
2) 4-Phospho-L-aspartate <=> L-Aspartate 4-semialdehyde. Reaction R02291 (asd), as in step 2 of reaction sequence 3.
3) L-Aspartate 4-semialdehyde <=> L-Homoserine. L-Homoserine + NAD+ <=> L-Aspartate 4-semialdehyde + NADH + H+ (R01773, EC 1.1.1.3). Catalysed by bifunctional aspartokinase / homoserine dehydrogenase 1: thrA. Alternatively: L-Homoserine + NADP+ <=> L-Aspartate 4-semialdehyde + NADPH + H+ (R01775, EC 1.1.1.3). Catalysed by bifunctional aspartokinase / homoserine dehydrogenase 1: thrA.
4) L-Homoserine <=> O-Phospho-L-homoserine. Reaction R01771. No gene is listed for this step.
5) O-Phospho-L-homoserine <=> L-Threonine. O-Phospho-L-homoserine + H2O <=> L-Threonine + Orthophosphate (R01466, EC 4.2.3.1). Catalysed by threonine synthase: thrC (PSM36_0076), PSM36_0586.

Reaction sequence 13 (genes listed for only part of it):
1) L-Glutamate <=> L-Glutamyl-tRNA(Glu). tRNA(Glu) + L-Glutamate + ATP <=> L-Glutamyl-tRNA(Glu) + Diphosphate + AMP (R05578, EC 6.1.1.17). Catalysed by glutamyl-tRNA synthetase: gltX (PSM36_2541).
2) L-Glutamyl-tRNA(Glu) <=> (S)-4-Amino-5-oxopentanoate. Reaction R04109. No gene is listed for this step.
3) (S)-4-Amino-5-oxopentanoate <=> 5-Aminolevulinate. Reaction R02272. No gene is listed for this step.
4) 5-Aminolevulinate <=> Porphobilinogen. Reaction R00036. No gene is listed for this step.
5) Porphobilinogen <=> Hydroxymethylbilane. Reaction R00084. No gene is listed for this step.
6) Hydroxymethylbilane <=> Uroporphyrinogen III. Hydroxymethylbilane <=> Uroporphyrinogen III + H2O (R03165, EC 4.2.1.75). Catalysed by uroporphyrinogen-III synthase: PSM36_2667.
7) Uroporphyrinogen III <=> Coproporphyrinogen III. Uroporphyrinogen III <=> Coproporphyrinogen III + 4 CO2 (R03197, EC 4.1.1.37). Catalysed by uroporphyrinogen decarboxylase: PSM36_2686.
8) Coproporphyrinogen III <=> Protoporphyrinogen IX. Reaction R03220 or R06895. No gene is listed for this step.
9) Protoporphyrinogen IX <=> Protoporphyrin. Protoporphyrinogen IX + 3 Quinone <=> Protoporphyrin + 3 Hydroquinone (R09489, EC 1.3.5.3). Catalysed by menaquinone-dependent protoporphyrinogen oxidase: PSM36_3238.
10) Protoporphyrin <=> Heme. Protoporphyrin + Fe2+ <=> Heme + 2 H+ (R00310, EC 4.98.1.1). Catalysed by protoporphyrin/coproporphyrin ferrochelatase: PSM36_1934.

Reaction sequence 14 (genes listed for only part of it):
1) Acetyl-CoA + Oxaloacetate <=> Citrate. Citrate + CoA <=> Acetyl-CoA + H2O + Oxaloacetate (R00351, EC 2.3.3.1, 2.3.3.5). Catalysed by citrate synthase: PSM36_0889.
2) Citrate <=> cis-Aconitate. Citrate <=> cis-Aconitate + H2O (R01325, EC 4.2.1.3). Catalysed by aconitate hydratase: PSM36_0887, acn (PSM36_2434).
3) cis-Aconitate <=> Isocitrate. Isocitrate <=> cis-Aconitate + H2O (R01900, EC 4.2.1.3). Catalysed by aconitate hydratase: PSM36_0887, acn.
4) Isocitrate <=> Glyoxylate. Reaction R00479. No gene is listed for this step.
5) Acetyl-CoA + Glyoxylate => (S)-Malate. Reaction R00472 or R00473 then R10612. No gene is listed for this step.
6) (S)-Malate <=> Oxaloacetate. (S)-Malate + NAD+ <=> Oxaloacetate + NADH + H+ (R00342, EC 1.1.1.37). Catalysed by malate dehydrogenase: mdh (PSM36_2514).

Reaction sequence 15 (genes listed for only part of it):
1) L-Valine <=> 3-Methyl-2-oxobutanoic acid. Reaction R01214 (ilvE), as in step 5 of reaction sequence 1.
2) 3-Methyl-2-oxobutanoic acid <=> 2-Dehydropantoate. 5,10-Methylenetetrahydrofolate + 3-Methyl-2-oxobutanoic acid + H2O <=> Tetrahydrofolate + 2-Dehydropantoate (R01226, EC 2.1.2.11). Catalysed by 3-methyl-2-oxobutanoate hydroxymethyltransferase: panB (PSM36_1873).
3) 2-Dehydropantoate <=> (R)-Pantoate. Reaction R02472. No gene is listed for this step.
4) New starting compound: L-Aspartate <=> beta-Alanine. L-Aspartate <=> beta-Alanine + CO2 (R00489, EC 4.1.1.11). Catalysed by aspartate 1-decarboxylase: PSM36_2524.
5) (R)-Pantoate + beta-Alanine <=> Pantothenate. ATP + (R)-Pantoate + beta-Alanine <=> AMP + Diphosphate + Pantothenate (R02473, EC 6.3.2.1). Catalysed by pantoate--beta-alanine ligase: panC (PSM36_2525).

Reaction sequence 16 (genes listed for only part of it):
1) Ammonia <=> L-Glutamine. ATP + L-Glutamate + Ammonia <=> ADP + Orthophosphate + L-Glutamine (R00253, EC 6.3.1.2). Catalysed by glutamine synthetase: glnA (PSM36_2871).
2) L-Glutamine <=> Carbamoyl phosphate. 2 ATP + L-Glutamine + HCO3- + H2O <=> 2 ADP + Orthophosphate + L-Glutamate + Carbamoyl phosphate (R00575, EC 6.3.5.5). Catalysed by carbamoyl-phosphate synthase large subunit: arg4 (PSM36_1668), pyr1-3 (PSM36_1669); carbamoyl-phosphate synthase small subunit: CPA1 (PSM36_1667).
3) Carbamoyl phosphate <=> L-Citrulline. Reaction R01398. No gene is listed for this step.
4) L-Citrulline <=> N-(L-Arginino)succinate. ATP + L-Citrulline + L-Aspartate <=> AMP + Diphosphate + N-(L-Arginino)succinate (R01954, EC 6.3.4.5). Catalysed by argininosuccinate synthase: PSM36_2737.
5) N-(L-Arginino)succinate <=> L-Arginine. N-(L-Arginino)succinate <=> Fumarate + L-Arginine (R01086, EC 4.3.2.1). Catalysed by argininosuccinate lyase: argH (PSM36_2743).
6) L-Arginine <=> CO2 + Ammonia. Reaction R13308. No gene is listed for this step.

Reaction sequence 17:
1) Chorismate <=> Prephenate (R01715, EC 5.4.99.5). Catalysed by chorismate mutase: PSM36_3331.
2) Prephenate <=> Phenylpyruvate. Prephenate <=> Phenylpyruvate + H2O + CO2 (R01373, EC 4.2.1.51). Catalysed by prephenate dehydratase: PSM36_3329.
3) Phenylpyruvate <=> L-Phenylalanine. L-Phenylalanine + 2-Oxoglutarate <=> Phenylpyruvate + L-Glutamate (R00694, EC 2.6.1.1, 2.6.1.9). Catalysed by aspartate aminotransferase: aatA (PSM36_0428), PSM36_1573; histidinol-phosphate aminotransferase: hisC.

Reaction sequence 18:
1) Dimethylallyl diphosphate + Isopentenyl diphosphate <=> Geranyl diphosphate. Dimethylallyl diphosphate + Isopentenyl diphosphate <=> Diphosphate + Geranyl diphosphate (R01658, EC 2.5.1.1). Catalysed by geranylgeranyl diphosphate synthase, type II: PSM36_1003.
2) Geranyl diphosphate + Isopentenyl diphosphate <=> trans,trans-Farnesyl diphosphate. Geranyl diphosphate + Isopentenyl diphosphate <=> Diphosphate + trans,trans-Farnesyl diphosphate (R02003, EC 2.5.1.10). Catalysed by geranylgeranyl diphosphate synthase, type II: PSM36_1003.
3) trans,trans-Farnesyl diphosphate + Isopentenyl diphosphate <=> Geranylgeranyl diphosphate. trans,trans-Farnesyl diphosphate + Isopentenyl diphosphate <=> Diphosphate + Geranylgeranyl diphosphate (R02061, EC 2.5.1.29). Catalysed by geranylgeranyl diphosphate synthase, type II: PSM36_1003.

Further reactions:
  2-Phosphoglycolate <=> Glycolate. 2-Phosphoglycolate + H2O <=> Glycolate + Orthophosphate (R01334, EC 3.1.3.18). Catalysed by phosphoglycolate phosphatase: PSM36_2863.
  Hydrogen peroxide <=> Oxygen. 2 Hydrogen peroxide <=> Oxygen + 2 H2O (R00009, EC 1.11.1.6). Catalysed by catalase: katA (PSM36_2803).
  Glyoxylate + L-Glutamate <=> 2-Oxoglutarate + Glycine. Glycine + 2-Oxoglutarate <=> Glyoxylate + L-Glutamate (R00372, EC 2.6.1.-). Catalysed by 2-aminoadipate transaminase: PSM36_0960.
  Glycine <=> L-Serine. 5,10-Methylenetetrahydrofolate + Glycine + H2O <=> Tetrahydrofolate + L-Serine (R00945, EC 2.1.2.1). Catalysed by glycine hydroxymethyltransferase: glyA (PSM36_2649).
  Glycine <=> Ammonia. Glycine + Tetrahydrofolate + NAD+ <=> 5,10-Methylenetetrahydrofolate + Ammonia + CO2 + NADH + H+ (R01221, EC 1.4.1.27). Catalysed by glycine cleavage system P protein (glycine dehydrogenase): gcvP (PSM36_1881); dihydrolipoyl dehydrogenase: PSM36_2183, PSM36_2445; glycine cleavage system T protein (aminomethyltransferase): gcvT (PSM36_1019); glycine cleavage system H protein: PSM36_2001.
  2-Methoxy-6-all-trans-polyprenyl-1,4-benzoquinol <=> 5-Methoxy-2-methyl-3-(all-trans-polyprenyl)benzene-1,4-diol. S-Adenosyl-L-methionine + 2-Methoxy-6-all-trans-polyprenyl-1,4-benzoquinol <=> S-Adenosyl-L-homocysteine + 5-Methoxy-2-methyl-3-(all-trans-polyprenyl)benzene-1,4-diol (R09737, EC 2.1.1.201). Catalysed by demethylmenaquinone methyltransferase / 2-methoxy-6-polyprenyl-1,4-benzoquinol methylase: ubiE.
  D-Fructose 6-phosphate <=> D-Mannose 6-phosphate. D-Mannose 6-phosphate <=> D-Fructose 6-phosphate (R00772, EC 5.3.1.8). Catalysed by mannose-6-phosphate isomerase: PSM36_1933.
  D-Mannose 6-phosphate <=> D-Mannose 1-phosphate (R01818, EC 5.4.2.8). Catalysed by phosphomannomutase: PSM36_0359.
  D-Mannose 1-phosphate <=> GDP-mannose. GTP + D-Mannose 1-phosphate <=> Diphosphate + GDP-mannose (R00885, EC 2.7.7.13). Catalysed by mannose-1-phosphate guanylyltransferase: PSM36_2875.
  Indoleglycerol phosphate <=> Indole. Indoleglycerol phosphate <=> Indole + D-Glyceraldehyde 3-phosphate (R02340, EC 4.2.1.20). Catalysed by tryptophan synthase alpha chain: trpA; tryptophan synthase beta chain: trpB; tryptophan synthase beta chain: trpB2.
  L-Methionine <=> S-Adenosyl-L-methionine. Orthophosphate + Diphosphate + S-Adenosyl-L-methionine <=> ATP + L-Methionine + H2O (R00177, EC 2.5.1.6). Catalysed by S-adenosylmethionine synthetase: metK (PSM36_2670).
  ADP-glucose <=> Amylose. ADP-glucose + Amylose <=> ADP + Amylose (R02421, EC 2.4.1.21). Catalysed by starch synthase: PSM36_2526.
  Amylose <=> Starch (R02110, EC 2.4.1.18). Catalysed by 1,4-alpha-glucan branching enzyme: GLC3 (PSM36_1932).
  L-Arogenate <=> L-Phenylalanine. L-Arogenate <=> L-Phenylalanine + H2O + CO2 (R00691, EC 4.2.1.51). Catalysed by prephenate dehydratase: PSM36_3329.
  trans,trans-Farnesyl diphosphate <=> di-trans,poly-cis-Undecaprenyl diphosphate. trans,trans-Farnesyl diphosphate + 8 Isopentenyl diphosphate <=> di-trans,poly-cis-Undecaprenyl diphosphate + 8 Diphosphate (R06447, EC 2.5.1.31). Catalysed by undecaprenyl diphosphate synthase: uppS (PSM36_3353).
  trans,trans-Farnesyl diphosphate <=> all-trans-Octaprenyl diphosphate. trans,trans-Farnesyl diphosphate + 5 Isopentenyl diphosphate <=> all-trans-Octaprenyl diphosphate + 5 Diphosphate (R09248, EC 2.5.1.90). Catalysed by octaprenyl-diphosphate synthase: PSM36_0043.
  Acyl-carrier protein + Malonyl-CoA <=> Malonyl-[acyl-carrier protein]. Malonyl-CoA + Acyl-carrier protein <=> CoA + Malonyl-[acyl-carrier protein] (R01626, EC 2.3.1.39). Catalysed by [acyl-carrier-protein] S-malonyltransferase: fabD (PSM36_1317).
  Acetyl-CoA <=> Malonyl-CoA. ATP + Acetyl-CoA + HCO3- <=> ADP + Orthophosphate + Malonyl-CoA (R00742, EC 6.4.1.2). Catalysed by acetyl-CoA carboxylase, biotin carboxylase subunit: PSM36_1820.
  Acetate <=> Acetyl-CoA. ATP + Acetate + CoA <=> AMP + Diphosphate + Acetyl-CoA (R00235, EC 6.2.1.1). Catalysed by acetyl-CoA synthetase: PSM36_1318, acsA (PSM36_3108).

Name of this pathway: Biosynthesis of secondary metabolites - Proteiniphilum saccharofermentans
KEGG pathway psac01110
Class: Pathway map
